One subsystem of Evidenced-Zma-Model_SEED_model (cropsinsilico/tissue-specific-FBA-models), a genome-scale metabolic model of Zea mays: 4 reactions and 18 genes.
The model file names no subsystems; reactions are grouped by the subsystem or pathway that their identifiers have in BiGG, VMH, KEGG or MetaCyc, so a group may be only a fragment of its pathway.

1. acyl coa transferase (c18:1(c9)), EC 6.2.1.3
   Oleate + CoA + ATP → PPi + AMP + cis-octadec-9-enoyl-coa + H+  (cytosol_0)
   Genes: GRMZM2G117064_T01.CDS or GRMZM2G101875_T01.CDS or GRMZM2G118286_T01.CDS or GRMZM2G101875_T02.CDS or GRMZM2G059381_T03.CDS or GRMZM2G059381_T01.CDS or GRMZM2G176546_T01.CDS or GRMZM2G104847_T01.CDS or GRMZM2G152127_T01.CDS or GRMZM2G002614_T01.CDS or GRMZM2G079236_T02.CDS or GRMZM2G104847_T02.CDS or GRMZM2G101875_T03.CDS or GRMZM5G840955_T01.CDS or GRMZM2G079236_T01.CDS or GRMZM2G059381_T02.CDS or GRMZM2G339336_T01.CDS or GRMZM5G861300_T01.CDS

2. RXN-9644, EC 6.2.1.3
   Oleate + CoA + ATP → PPi + AMP + cis-octadec-9-enoyl-coa + H+  (plastid_0)
   Genes: GRMZM2G118286_T01.CDS or GRMZM2G117064_T01.CDS

3. acyl coa transferase (c18:1(c9)), EC 6.2.1.3
   Oleate + CoA + ATP → PPi + AMP + cis-octadec-9-enoyl-coa + H+  (endoplasmic_Reticulum_0)
   Genes: GRMZM2G117064_T01.CDS or GRMZM2G079236_T02.CDS or GRMZM2G101875_T01.CDS or GRMZM2G118286_T01.CDS or GRMZM2G101875_T02.CDS or GRMZM2G101875_T03.CDS or GRMZM5G840955_T01.CDS or GRMZM2G079236_T01.CDS or GRMZM2G339336_T01.CDS

4. acyl coa transferase (c18:1(c9)), EC 6.2.1.3
   Oleate + CoA + ATP → PPi + AMP + cis-octadec-9-enoyl-coa + H+  (peroxisome_0)
   Genes: GRMZM2G059381_T03.CDS or GRMZM2G176546_T01.CDS or GRMZM2G059381_T01.CDS or GRMZM2G059381_T02.CDS

Subsystem: oleate biosynthesis I (plants)